Streptomycin biosynthesis in an organism or community that the file does not name
Subsystem of 1A01_fsa_assembly_RAST_fbamodel_SEED_model (ashi198/FBA_analysis), a genome-scale metabolic model of an organism or community that the file does not name. It holds 5 reactions and 2 genes.
The model file names no subsystems; reactions are grouped by the subsystem or pathway that their identifiers have in BiGG, VMH, KEGG or MetaCyc, so a group may be only a fragment of its pathway.

1. 1D myo Inositol 3 phosphate phosphohydrolase, EC 3.1.3.25
   H2O + Inositol 3-phosphate → Phosphate + L-Inositol  (cytosol_0)
   Genes: 1A01.fsa_assembly.RAST.CDS.4059

2. dTTP:alpha-D-glucose-1-phosphate thymidylyltransferase, EC 2.7.7.24
   TTP + Glucose-1-phosphate → PPi + dTDPglucose  (cytosol_0)
   Genes: unknown gene

3. dTDPglucose 4,6-hydro-lyase, EC 4.2.1.46
   dTDPglucose → H2O + dTDP-4-oxo-6-deoxy-D-glucose  (cytosol_0)
   Genes: 1A01.fsa_assembly.RAST.CDS.713

4. dTDP-4-dehydro-6-deoxy-D-glucose 3,5-epimerase, EC 5.1.3.13
   dTDP-4-oxo-6-deoxy-D-glucose → dTDP-4-oxo-L-rhamnose  (cytosol_0)
   Genes: unknown gene

5. dTDP-6-deoxy-L-mannose:NADP+ 4-oxidoreductase, EC 1.1.1.133
   H+ + dTDP-4-oxo-L-rhamnose + NADPH → NADP + dTDP-rhamnose  (cytosol_0)
   Genes: unknown gene

Genes: 1A01.fsa_assembly.RAST.CDS.713, 1A01.fsa_assembly.RAST.CDS.4059